KBase model GCF_001702175.1: Oxidative Phosphorylation
Organism: Secundilactobacillus paracollinoides
10 reactions and 13 genes.
The model file names no subsystems; reactions are grouped by the subsystem or pathway that their identifiers have in BiGG, VMH, KEGG or MetaCyc, so a group may be only a fragment of its pathway.

1. hydrogenase (ubiquinone-8: 2 protons) (rxn10118_c0), EC 1.18.99.1
   2 H+ [cytosol] + H2 [cytosol] + Ubiquinone-8 [cytosol] → 2 H+ [extracellular space] + Ubiquinol-8 [cytosol]
   Genes: AYR62_RS03230

2. succinate dehyrdogenase (rxn10126_c0)
   FADH2 + Ubiquinone-8 → FAD + H+ + Ubiquinol-8  (cytosol)
   Genes: AYR62_RS13045

3. quinone reductase (rxn08976_c0), EC 1.6.5.2, 1.6.5.3
   NADH + H+ + 2-Demethylmenaquinone 8 → NAD + 2-Demethylmenaquinol 8  (cytosol)
   Genes: AYR62_RS01610

4. NAD(P) transhydrogenase (rxn10125_c0), EC 1.6.1.1
   NADH [cytosol] + NADP [cytosol] + 2 H+ [extracellular space] ⇌ NAD [cytosol] + NADPH [cytosol] + 2 H+ [cytosol]
   Genes: AYR62_RS03665 and AYR62_RS03670 and AYR62_RS03675

5. lactate oxidation (rxn08792_c0), EC 1.1.2.3
   L-Lactate + Ubiquinone-8 → Pyruvate + Ubiquinol-8  (cytosol)
   Genes: AYR62_RS02410 and AYR62_RS00915

6. Nitrate reductase (Ubiquinol-8) (rxn10120_c0), EC 1.7.99.4
   2 H+ [cytosol] + Nitrate [cytosol] + Ubiquinol-8 [cytosol] → H2O [cytosol] + 2 H+ [extracellular space] + Nitrite [cytosol] + Ubiquinone-8 [cytosol]
   Genes: AYR62_RS00780 and AYR62_RS00785 and AYR62_RS00775 and AYR62_RS00790

7. Nitrate reductase (Menaquinol-8) (rxn10121_c0)
   2 H+ [cytosol] + Nitrate [cytosol] + Menaquinol 8 [cytosol] ⇌ H2O [cytosol] + 2 H+ [extracellular space] + Nitrite [cytosol] + Menaquinone 8 [cytosol]
   Genes: AYR62_RS00780 and AYR62_RS00775 and AYR62_RS00790 and AYR62_RS00785

8. NADH dehydrogenase (menaquinone-8 & 0 protons) (rxn08971_c0), EC 1.6.5.3
   NADH + H+ + Menaquinone 8 → NAD + Menaquinol 8  (cytosol)
   Genes: AYR62_RS01610

9. cytochrome oxidase bd (menaquinol-8: 2 protons) (rxn10806_c0)
   0.5 O2 [cytosol] + 2 H+ [cytosol] + Menaquinol 8 [cytosol] → H2O [cytosol] + 2 H+ [extracellular space] + Menaquinone 8 [cytosol]
   Genes: AYR62_RS03230 or AYR62_RS03235

10. L-Lactate dehydrogenase (menaquinone) (rxn08793_c0), EC 1.1.2.3
   L-Lactate + Menaquinone 8 → Pyruvate + Menaquinol 8  (cytosol)
   Genes: AYR62_RS02410 and AYR62_RS00915